Methionine and cysteine metabolism in Capnocytophaga sp oral taxon 335 str F0486
Subsystem of AGORA2 Capnocytophaga sp oral taxon 335 str F0486, a genome-scale metabolic model of Capnocytophaga sp oral taxon 335 str F0486, version 2.01. It holds 15 reactions and 12 genes.

- 5 Methyltetrahydropteroyltri L glutamate + S-Adenosyl-L-homocysteine + H+ <-> S-Adenosyl-L-methionine + Tetrahydropteroyltri L glutamate in the cytosol. Methyltransferase (EC 2.1.1.-), encoded by HMPREF1320_RS08720. MetaNetX MNXR29256.
- S-Adenosyl-L-homocysteine + H2O <-> Adenine + S-Ribosyl-L-homocysteine in the cytosol. S-adenosylhomocysteine nucleosidase reversible (EC 3.2.2.9), encoded by HMPREF1320_RS05960 and HMPREF1320_RS05960. MetaNetX MNXR579.
- S-Ribosyl-L-homocysteine -> 4,5-dihydroxy-2,3-pentanedione + L-homocysteine in the cytosol. S-ribosylhomocysteine cleavage enzyme (EC 4.4.1.21), encoded by HMPREF1320_RS02860. MetaNetX MNXR4623.
- L-homocysteine + L-serine -> L-cystathionine + H2O in the cytosol. Cystathionine Beta-Synthase (EC 4.2.1.22), encoded by HMPREF1320_RS09235. Rhea 10115; KEGG R01290; MetaNetX MNXR97019.
- L-cystathionine + H2O -> 2-Oxobutanoate + L-cysteine + Ammonium in the cytosol. Cystathionine G-Lyase (EC 4.4.1.1), encoded by HMPREF1320_RS08500. Rhea 14008; KEGG R01001; MetaNetX MNXR97012.
- L-cysteine + H2O -> Hydrogen sulfide + Ammonium + Pyruvate in the cytosol. Cysteine Desulfhydrase (EC 4.4.1.1), encoded by HMPREF1320_RS08500 or HMPREF1320_RS07480. MetaNetX MNXR82085.
- O-Acetyl-L-serine + Hydrogen sulfide -> Acetate + L-cysteine + H+ in the cytosol. cysteine synthase (EC 2.5.1.47), encoded by HMPREF1320_RS09200. MetaNetX MNXR30965.
- O-Acetyl-L-serine + Reduced thioredoxin + thiosulfate(2-) <-> Acetate + L-cysteine + H+ + Sulfite + Oxidized thioredoxin in the cytosol. cysteine synthase (Thiosulfate) (EC 2.5.1.47), encoded by HMPREF1320_RS09200. MetaNetX MNXR82091.
- L-Methionine Sulfoxide + Reduced thioredoxin <-> H2O + L-methionine + Oxidized thioredoxin in the cytosol. L-methionine-S-oxide reductase, reversible (EC 1.8.4.13, 1.8.4.14), encoded by HMPREF1320_RS00440. MetaNetX MNXR83306.
- ATP + H2O + L-methionine -> S-Adenosyl-L-methionine + phosphate + Diphosphate in the cytosol. Methionine Adenosyltransferase (EC 2.5.1.6), encoded by HMPREF1320_RS06515. Rhea 21083; KEGG R00177; MetaNetX MNXR101407.
- L-cystathionine + H2O -> L-homocysteine + Ammonium + Pyruvate in the cytosol. cystathionine b-lyase (EC 4.4.1.8), encoded by HMPREF1320_RS07480. MetaNetX MNXR93712.
- 5 Methyltetrahydropteroyltri L glutamate + L-homocysteine -> L-methionine + Tetrahydropteroyltri L glutamate in the cytosol. 5 methyltetrahydropteroyltriglutamate homocysteine S methyltransferase (EC 2.1.1.14), encoded by HMPREF1320_RS08720. MetaNetX MNXR7613.
- Phosphoadenosine phosphosulfate + Reduced thioredoxin -> 2 H+ + adenosine 3,5-bismonophosphate(4-) + Sulfite + Oxidized thioredoxin in the cytosol. RE3009C, encoded by HMPREF1320_RS02810 and HMPREF1320_RS02810. MetaNetX MNXR83571.
- Acetyl-CoA + L-serine -> O-Acetyl-L-serine + CoA in the cytosol. Serine acetyltransferase (EC 2.3.1.30), encoded by HMPREF1320_RS09195. MetaNetX MNXR4808.
- L-serine -> Ammonium + Pyruvate in the cytosol. L-Serine Ammonia-Lyase Ec:4.3.1.17, encoded by HMPREF1320_RS02325 and HMPREF1320_RS02325. MetaNetX MNXR84190.

Genes: HMPREF1320_RS08720, HMPREF1320_RS05960, HMPREF1320_RS08500, HMPREF1320_RS07480, HMPREF1320_RS09200, HMPREF1320_RS09235, HMPREF1320_RS06515, HMPREF1320_RS00440, HMPREF1320_RS02810, HMPREF1320_RS02860, HMPREF1320_RS09195, HMPREF1320_RS02325